One subsystem of AGORA2 Staphylococcus aureus M0424, a genome-scale metabolic model of Staphylococcus aureus M0424, version 2.01: 24 reactions and 11 genes.

1. Hydroxybenzoate octaprenyltransferase, EC 2.5.1.39
   4-hydroxybenzoate + all-trans-Octaprenyl diphosphate => 3-Octaprenyl-4-hydroxybenzoate + Diphosphate  (cytosol)

2. Octaprenyl-hydroxybenzoate decarboxylase, EC 4.1.1.-
   3-Octaprenyl-4-hydroxybenzoate + H+ => 2-Octaprenylphenol + CO2  (cytosol)

3. 2-Octaprenylphenol hydroxylase (anaerobic)
   2-Octaprenylphenol + 2 ATP + 3 H2O + NAD+ => 2-Octaprenyl-6-hydroxyphenol + 2 ADP + 3 H+ + NADH + 2 phosphate  (cytosol)

4. 2-octaprenyl-6-hydroxyphenol methylase, EC 2.1.1.222, 2.1.1.64
   2-Octaprenyl-6-hydroxyphenol + S-Adenosyl-L-methionine => 2-Octaprenyl-6-methoxyphenol + S-Adenosyl-L-homocysteine + H+  (cytosol)

5. 2-octaprenyl-6-methoxyphenol hydroxylase (anaerobic), EC 1.14.13.-
   2-Octaprenyl-6-methoxyphenol + 2 ATP + 3 H2O + NAD+ => 2-Octaprenyl-6-methoxy-1,4-benzoquinol + 2 ADP + 3 H+ + NADH + 2 phosphate  (cytosol)

6. 2-Octaprenyl-6-methoxy-benzoquinol methylase, EC 2.1.1.201
   2-Octaprenyl-6-methoxy-1,4-benzoquinol + S-Adenosyl-L-methionine => 2-Octaprenyl-3-methyl-6-methoxy- 1,4-benzoquinol + S-Adenosyl-L-homocysteine + H+  (cytosol)

7. 2-Octaprenyl-3-methyl-6-methoxy-1,4-benzoquinol hydroxylase (anaerobic), EC 1.14.13.-
   2-Octaprenyl-3-methyl-6-methoxy- 1,4-benzoquinol + 2 ATP + 3 H2O + NAD+ => 2-Octaprenyl-3-methyl-5-hydroxy-6-methoxy-1,4-benzoquinol + 2 ADP + 3 H+ + NADH + 2 phosphate  (cytosol)

8. 3-Dimethylubiquinonol 3-methyltransferase, EC 2.1.1.64
   2-Octaprenyl-3-methyl-5-hydroxy-6-methoxy-1,4-benzoquinol + S-Adenosyl-L-methionine => S-Adenosyl-L-homocysteine + H+ + Ubiquinol-8  (cytosol)

9. S-adenosylmethione,2-demthylmenaquinone methyltransferase (menaquinone 7)
   S-Adenosyl-L-homocysteine + Menaquinol 7 + NADP+ => 2-Demethylmenaquinone 7 + S-Adenosyl-L-methionine + NADPH  (cytosol)

10. 1,4-dihydroxy-2-naphthoate polyprenyltransferase, EC 2.5.1.74
   2-Demethylmenaquinone 7 + CO2 + NADH + Diphosphate => 1,4-Dihydroxy-2-naphthoate + all-trans-Heptaprenyl diphosphate + NAD+  (cytosol)

11. 1,4-dihydroxy-2-naphthoate octaprenyltransferase
   1,4-Dihydroxy-2-naphthoate + all-trans-Octaprenyl diphosphate => 2-Demethylmenaquinone 8 + CO2 + H+ + Diphosphate  (cytosol)
   Genes: 1158530.3.1539.peg

12. S-adenosylmethione:2-demthylmenaquinone methyltransferase (menaquinone 8)
   2-Demethylmenaquinone 8 + S-Adenosyl-L-methionine <=> S-Adenosyl-L-homocysteine + H+ + Menaquinone 8  (cytosol)
   Genes: 1158530.3.796.peg or 1158530.3.2058.peg

13. 1,4-dihydroxy-2-naphthoate octaprenyltransferase, EC 2.5.1.74
   1,4-Dihydroxy-2-naphthoate + H+ + all-trans-Octaprenyl diphosphate => 2-Demethylmenaquinol 8 + CO2 + Diphosphate  (cytosol)

14. S-adenosylmethione:2-demthylmenaquinole methyltransferase (menaquinone 8), EC 2.1.1.163
   2-Demethylmenaquinol 8 + S-Adenosyl-L-methionine => S-Adenosyl-L-homocysteine + H+ + Menaquinol 8  (cytosol)

15. 2 succinyl 6 hydroxy 2 4 cyclohexadiene 1 carboxylate synthase, EC 4.2.99.20, 2.2.1.9
   2-Oxoglutarate + H+ + Isochorismate <=> 2-Succinyl-6-hydroxy-2,4-cyclohexadiene-1-carboxylate + CO2 + Pyruvate  (cytosol)

16. O-succinylbenzoate-CoA synthase, EC 4.2.1.-
   2-Succinyl-6-hydroxy-2,4-cyclohexadiene-1-carboxylate => H2O + o-Succinylbenzoate  (cytosol)
   Genes: 1158530.3.2440.peg

17. o-succinylbenzoate-CoA ligase, EC 6.2.1.26
   ATP + CoA + o-Succinylbenzoate => AMP + Diphosphate + O-Succinylbenzoyl-CoA  (cytosol)
   Genes: 1158530.3.2441.peg

18. 1,4-dihydroxy-2-naphthoyl-CoA synthase
   H+ + O-Succinylbenzoyl-CoA => 1,4-Dihydroxy-2-naphthoyl-CoA + H2O  (cytosol)
   Genes: UI9_RS11540

19. 1,4-dihydroxy-2-naphthoyl-CoA hydrolase
   1,4-Dihydroxy-2-naphthoyl-CoA + H2O => CoA + 1,4-Dihydroxy-2-naphthoate + H+  (cytosol)
   Genes: 1158530.3.1439.peg

20. naphthoate synthase, EC 4.1.3.36
   O-Succinylbenzoyl-CoA => CoA + 1,4-Dihydroxy-2-naphthoate  (cytosol)
   Genes: 1158530.3.1543.peg

21. 4-hydroxybenzoate:pyruvate ligase, reversible
   4-hydroxybenzoate + Pyruvate <=> chorismate  (cytosol)

22. isochorismate synthase, EC 5.4.99.6
   chorismate <=> Isochorismate  (cytosol)
   Genes: 1158530.3.1540.peg

23. 2-succinyl-5-enolpyruvyl-6-hydroxy-3-cyclohexene-1-carboxylic-acid synthase, EC 2.2.1.9
   2-Oxoglutarate + H+ + Isochorismate => 2-Succinyl-5-enolpyruvyl-6-hydroxy-3-cyclohexene-1-carboxylate + CO2  (cytosol)
   Genes: 1158530.3.1541.peg

24. 2-succinyl-6-hydroxy-2,4-cyclohexadiene-1-carboxylate synthase, EC 4.2.99.20
   2-Succinyl-5-enolpyruvyl-6-hydroxy-3-cyclohexene-1-carboxylate => 2-Succinyl-6-hydroxy-2,4-cyclohexadiene-1-carboxylate + Pyruvate  (cytosol)
   Genes: 1158530.3.1542.peg

Subsystem: Ubiquinone and other terpenoid-quinone biosynthesis